Plant polysaccharide degradation in Listeria grayi DSM 20601
Subsystem of Listeria_grayi_DSM_20601 (opencobra/cobratoolbox), a genome-scale metabolic model of Listeria grayi DSM 20601. It holds 5 reactions and 4 genes.

- Water + mannotriose (beta-1,4) <=> D-Galactose + Melibiose in the cytosol. Alpha-galactosidase (EC 3.2.1.22), encoded by 525367.9.peg.2246 and 525367.9.peg.2247.
- Water + Stachyose <=> D-Galactose + Raffinose in the cytosol. a-galactosidase (stachyose), encoded by 525367.9.peg.2246 and 525367.9.peg.2247.
- Water + Raffinose => D-Galactose + Sucrose in the cytosol. Raffinose galactohydrolase (EC 3.2.1, 3.2.1.22), encoded by 525367.9.peg.2246 and 525367.9.peg.2247.
- Water + Sucrose => D-glucose + D-Fructose in the cytosol. sucrose hydrolyzing enzyme (EC 2.4.1.10, 2.4.1.4, 2.4.1.9), encoded by 525367.9.peg.1244 or 525367.9.peg.1251.
- Water + Melibiose => D-glucose + D-Galactose in the cytosol. a-galactosidase (melibiose) (EC 3.2.1.22), encoded by 525367.9.peg.2246 and 525367.9.peg.2247.

Genes: 525367.9.peg.2246, 525367.9.peg.2247, 525367.9.peg.1244, 525367.9.peg.1251